Pyruvate metabolism in Mycobacterium intracellulare ATCC 13950
Subsystem of 487521.10 (emmamglass/ProbioticsAndWomensHealth), a genome-scale metabolic model of Mycobacterium intracellulare ATCC 13950. It holds 17 reactions and 50 genes.
The model file names no subsystems; reactions are grouped by the subsystem or pathway that their identifiers have in BiGG, VMH, KEGG or MetaCyc, so a group may be only a fragment of its pathway.
Identifiers like btk:BT9727_2965 are KEGG genes, often of other species, which seem to stand in for this genome's matching genes.

1. (R)-S-Lactoylglutathione methylglyoxal-lyase (isomerizing) (rxn38132_c), EC 4.4.1.5
   (R)-S-Lactoylglutathione <-> GSH + 2-Oxopropanal  (cytosol)
   Genes: btk:BT9727_2965 or noa:BKM31_57720 or mmin:MMIN_18180 or nph:NP_3948A or bme:BMEI0164 or als:DJ013_08850 or dsw:QR90_12925 or lse:F1C12_20465 or mchi:AN480_19075 or sna:Snas_4569 or pshi:SAMEA2665130_1675 or pbv:AR543_15835 or mavi:RC58_17485 or vpi:BW732_00610 or stp:Strop_1957 or ssyi:EKG83_32570 or mia:OCU_21620 or mrh:MycrhN_2011

2. Glyoxalase Ii (rxn33079_c), EC 3.1.2.6
   H2O + (R)-S-Lactoylglutathione <-> GSH + H+ + D-Lactate  (cytosol)
   Genes: capr:EQM14_09580 or salk:FBQ74_06625 or mit:OCO_32970 or dfo:Dform_00991 or jpo:G7058_07640 or nno:NONO_c22870

3. (R)-Lactate:ferricytochrome-c 2-oxidoreductase (rxn30364_c), EC 1.1.2.4
   2 Cytochrome c3+ + D-Lactate <-> Pyruvate + 2 H+ + 2 Cytochrome c2+  (cytosol)
   Genes: rru:Rru_A0442

4. ATP:pyruvate, water phosphotransferase (rxn33266_c), EC 2.7.9.2
   H2O + ATP + Pyruvate -> AMP + Phosphoenolpyruvate + Phosphate + 3 H+  (cytosol)
   Genes: mjl:Mjls_4026

5. NTP:pyruvate O2-phosphotransferase (rxn01667_c), EC 2.7.1.40
   NTP + Pyruvate <-> NDP + Phosphoenolpyruvate + H+  (cytosol)
   Genes: mlp:MLM_2537 or mia:OCU_30030

6. Phosphoenolpyruvate Carboxylase (rxn32421_c), EC 4.1.1.31
   H2O + CO2 + Phosphoenolpyruvate <-> Phosphate + Oxaloacetate + H+  (cytosol)
   Genes: mit:OCO_31900

7. (S)-Malate:(acceptor) oxidoreductase (rxn00935_c), EC 1.1.5.4
   FAD + L-Malate <-> Oxaloacetate + FADH2  (cytosol)
   Genes: mia:OCU_35400

8. Pyruvate:Ubiquinone Oxidoreductase (rxn02253_c), EC 1.2.5.1
   Ferricytochrome b1 + H2O + Pyruvate <-> Ferrocytochrome b1 + CO2 + Acetate + 2 H+  (cytosol)
   Genes: nah:F5544_32900 or mit:OCO_39320

9. ATP:acetate adenylyltransferase (rxn32413_c), EC 6.2.1.1
   ATP + Acetate -> Acetyl adenylate + PPi  (cytosol)
   Genes: msv:Mesil_1587 or rch:RUM_09930 or abf:AMK58_23185 or mia:OCU_04130 or lok:Loa_02491

10. Acetyl Adenylate:Coa Acetyltransferase (rxn33484_c), EC 6.2.1.1
   CoA + Acetyl adenylate <-> AMP + Acetyl-CoA + H+  (cytosol)
   Genes: msv:Mesil_1587 or rch:RUM_09930 or abf:AMK58_23185 or mia:OCU_04130 or lok:Loa_02491

11. Malate Synthase (rxn34244_c), EC 2.3.3.9, 4.1.3.2
   H2O + Acetyl-CoA + Glyoxalate -> CoA + H+ + L-Malate  (cytosol)
   Genes: mmm:W7S_13155

12. 'malic' enzyme (rxn37872_c), EC 1.1.1.38, 1.1.1.39
   L-Malate + NAD <-> NADH + CO2 + Pyruvate  (cytosol)
   Genes: saca:FFV09_15280 or mit:OCO_12900 or cyi:CBM981_0512 or mia:OCU_19940

13. L-Lactate Dehydrogenase (Ferricytochrome) (rxn35452_c), EC 1.1.2.3
   2 Cytochrome c3+ + L-Lactate <-> Pyruvate + 2 H+ + 2 Cytochrome c2+  (cytosol)
   Genes: mit:OCO_43680 or mia:OCU_26590

14. Ppdk (rxn20655_c), EC 2.7.9.1
   ATP + Phosphate + Pyruvate -> PPi + AMP + Phosphoenolpyruvate + 2 H+  (cytosol)
   Genes: mia:OCU_11570 or nno:NONO_c58960

15. (R)-Lactate Hydro-Lyase (rxn08659_c), EC 4.2.1.130
   H2O + 2-Oxopropanal -> D-Lactate + H+  (cytosol)
   Genes: amyc:CU254_23335

16. (S)-Lactate:oxygen 2-oxidoreductase(decarboxylating) (rxn00229_c), EC 1.13.12.4
   L-Lactate + O2 -> H2O + CO2 + Acetate  (cytosol)
   Genes: mit:OCO_42100 or mia:OCU_35880

17. Acylphosphatase (rxn34196_c), EC 3.6.1.7
   H2O + Acetylphosphate -> Phosphate + Acetate + H+  (cytosol)
   Genes: mit:OCO_36180